A KEGG organism pathway
Organism: Clostridium fermenticellae (Prokaryotes > Bacteria > Clostridia > Clostridium)
Genes are placed on KEGG's reference pathway by orthology. The organism may not use every step.

[Reaction sequence 1]
1. D-Fructose 6-phosphate => D-Glucosamine 6-phosphate. L-Glutamine + D-Fructose 6-phosphate <=> L-Glutamate + D-Glucosamine 6-phosphate (R00768, EC 2.6.1.16). Catalysed by glutamine---fructose-6-phosphate transaminase (isomerizing): glmS (D4Z93_12940).
2. D-Glucosamine 6-phosphate => alpha-D-Glucosamine 1-phosphate. alpha-D-Glucosamine 1-phosphate <=> D-Glucosamine 6-phosphate (R02060, EC 5.4.2.10). Catalysed by phosphoglucosamine mutase: D4Z93_01645.
3. alpha-D-Glucosamine 1-phosphate => N-Acetyl-alpha-D-glucosamine 1-phosphate. Acetyl-CoA + alpha-D-Glucosamine 1-phosphate <=> CoA + N-Acetyl-alpha-D-glucosamine 1-phosphate (R05332, EC 2.3.1.157). Catalysed by bifunctional UDP-N-acetylglucosamine pyrophosphorylase / glucosamine-1-phosphate N-acetyltransferase: glmU (D4Z93_12550).
4. N-Acetyl-alpha-D-glucosamine 1-phosphate => UDP-N-acetyl-alpha-D-glucosamine. UTP + N-Acetyl-alpha-D-glucosamine 1-phosphate <=> Diphosphate + UDP-N-acetyl-alpha-D-glucosamine (R00416, EC 2.7.7.23). Catalysed by bifunctional UDP-N-acetylglucosamine pyrophosphorylase / glucosamine-1-phosphate N-acetyltransferase: glmU.
5. UDP-N-acetyl-alpha-D-glucosamine => UDP-N-acetyl-3-(1-carboxyvinyl)-D-glucosamine. Phosphoenolpyruvate + UDP-N-acetyl-alpha-D-glucosamine <=> UDP-N-acetyl-3-(1-carboxyvinyl)-D-glucosamine + Orthophosphate (R00660, EC 2.5.1.7). Catalysed by UDP-N-acetylglucosamine 1-carboxyvinyltransferase: murA (D4Z93_00970), D4Z93_12675.
6. UDP-N-acetyl-3-(1-carboxyvinyl)-D-glucosamine => UDP-N-acetylmuramate. UDP-N-acetylmuramate + NAD+ <=> UDP-N-acetyl-3-(1-carboxyvinyl)-D-glucosamine + NADH + H+ (R03191, EC 1.3.1.98). Catalysed by UDP-N-acetylmuramate dehydrogenase: D4Z93_02125. Alternatively: UDP-N-acetylmuramate + NADP+ <=> UDP-N-acetyl-3-(1-carboxyvinyl)-D-glucosamine + NADPH + H+ (R03192, EC 1.3.1.98). Catalysed by UDP-N-acetylmuramate dehydrogenase: D4Z93_02125.

[Reaction sequence 2]
1. UDP-N-acetyl-alpha-D-glucosamine => UDP-N-acetyl-2-amino-2-deoxy-D-glucuronate. UDP-N-acetyl-alpha-D-glucosamine + 2 NAD+ + H2O <=> UDP-N-acetyl-2-amino-2-deoxy-D-glucuronate + 2 NADH + 2 H+ (R00421, EC 1.1.1.136). Catalysed by UDP-N-acetyl-D-glucosamine dehydrogenase: D4Z93_04400.
2. UDP-N-acetyl-2-amino-2-deoxy-D-glucuronate => UDP-2-acetamido-2-deoxy-alpha-D-ribo-hex-3-uluronate. UDP-N-acetyl-2-amino-2-deoxy-D-glucuronate + NAD+ <=> UDP-2-acetamido-2-deoxy-alpha-D-ribo-hex-3-uluronate + NADH + H+ (R10140, EC 1.1.1.335). Catalysed by UDP-N-acetyl-2-amino-2-deoxyglucuronate dehydrogenase: D4Z93_04405.
3. UDP-2-acetamido-2-deoxy-alpha-D-ribo-hex-3-uluronate => UDP-2-acetamido-3-amino-2,3-dideoxy-alpha-D-glucuronate. UDP-2-acetamido-2-deoxy-alpha-D-ribo-hex-3-uluronate + L-Glutamate <=> UDP-2-acetamido-3-amino-2,3-dideoxy-alpha-D-glucuronate + 2-Oxoglutarate (R10141, EC 2.6.1.98). Catalysed by UDP-2-acetamido-2-deoxy-ribo-hexuluronate aminotransferase: D4Z93_07935.
4. UDP-2-acetamido-3-amino-2,3-dideoxy-alpha-D-glucuronate => UDP-2,3-diacetamido-2,3-dideoxy-alpha-D-glucuronate. Acetyl-CoA + UDP-2-acetamido-3-amino-2,3-dideoxy-alpha-D-glucuronate <=> CoA + UDP-2,3-diacetamido-2,3-dideoxy-alpha-D-glucuronate (R10100, EC 2.3.1.201). Catalysed by UDP-2-acetamido-3-amino-2,3-dideoxy-glucuronate N-acetyltransferase: D4Z93_04410.
5. UDP-2,3-diacetamido-2,3-dideoxy-alpha-D-glucuronate <=> UDP-2,3-diacetamido-2,3-dideoxy-alpha-D-mannuronate (R09600, EC 5.1.3.23). Catalysed by UDP-GlcNAc3NAcA epimerase: D4Z93_01765.

[Reaction sequence 3]
1. D-Glucose 1-phosphate => dTDP-glucose. dTTP + D-Glucose 1-phosphate <=> Diphosphate + dTDP-glucose (R02328, EC 2.7.7.24). Catalysed by glucose-1-phosphate thymidylyltransferase: rfbA (D4Z93_01795).
2. dTDP-glucose => dTDP-4-oxo-6-deoxy-D-glucose. dTDP-glucose <=> dTDP-4-oxo-6-deoxy-D-glucose + H2O (R06513, EC 4.2.1.46). Catalysed by dTDP-glucose 4,6-dehydratase: rfbB (D4Z93_01785).
3. dTDP-4-oxo-6-deoxy-D-glucose <=> dTDP-4-dehydro-beta-L-rhamnose (R06514, EC 5.1.3.13). Catalysed by dTDP-4-dehydrorhamnose 3,5-epimerase: rfbC (D4Z93_01790).
4. dTDP-4-dehydro-beta-L-rhamnose => dTDP-L-rhamnose. dTDP-L-rhamnose + NADP+ <=> dTDP-4-dehydro-beta-L-rhamnose + NADPH + H+ (R02777, EC 1.1.1.133). Catalysed by dTDP-4-dehydrorhamnose reductase: rfbD (D4Z93_01800).

[Reaction sequence 4]
1. Sedoheptulose 7-phosphate <=> D-glycero-alpha-D-manno-Heptose 7-phosphate (R09769, EC 5.3.1.28). Catalysed by D-sedoheptulose 7-phosphate isomerase: gmhA (D4Z93_01735).
2. D-glycero-alpha-D-manno-Heptose 7-phosphate => D-glycero-alpha-D-manno-Heptose 1,7-bisphosphate. D-glycero-alpha-D-manno-Heptose 7-phosphate + ATP <=> D-glycero-alpha-D-manno-Heptose 1,7-bisphosphate + ADP (R09770, EC 2.7.1.168). Catalysed by D-glycero-alpha-D-manno-heptose-7-phosphate kinase: D4Z93_01730.
3. D-glycero-alpha-D-manno-Heptose 1,7-bisphosphate => D-glycero-alpha-D-manno-Heptose 1-phosphate. D-glycero-alpha-D-manno-Heptose 1,7-bisphosphate + H2O <=> D-glycero-alpha-D-manno-Heptose 1-phosphate + Orthophosphate (R09771, EC 3.1.3.83). Catalysed by D-glycero-D-manno-heptose 1,7-bisphosphate phosphatase: D4Z93_01740.
4. D-glycero-alpha-D-manno-Heptose 1-phosphate => GDP-D-glycero-alpha-D-manno-heptose. D-glycero-alpha-D-manno-Heptose 1-phosphate + GTP <=> GDP-D-glycero-alpha-D-manno-heptose + Diphosphate (R09772, EC 2.7.7.71). Catalysed by D-glycero-alpha-D-manno-heptose 1-phosphate guanylyltransferase: D4Z93_01725.

[Reaction sequence 5]
1. alpha-D-Glucose => alpha-D-Glucose 6-phosphate. ATP + alpha-D-Glucose <=> ADP + alpha-D-Glucose 6-phosphate (R01786, EC 2.7.1.2). Catalysed by glucokinase: D4Z93_01140.
2. alpha-D-Glucose 6-phosphate => D-Glucose 1-phosphate. D-Glucose 1-phosphate <=> alpha-D-Glucose 6-phosphate (R00959, EC 5.4.2.2). Catalysed by phosphoglucomutase: D4Z93_04380.
3. D-Glucose 1-phosphate => UDP-glucose. UTP + D-Glucose 1-phosphate <=> Diphosphate + UDP-glucose (R00289, EC 2.7.7.9). Catalysed by UTP--glucose-1-phosphate uridylyltransferase: galU (D4Z93_04390), galU (D4Z93_06950).

[Reaction sequence 6]
1. UDP-glucose <=> UDP-alpha-D-galactose (R00291, EC 5.1.3.2). Catalysed by UDP-glucose 4-epimerase: galE (D4Z93_11440).
2. UDP-alpha-D-galactose <=> UDP-alpha-D-galactofuranose (R00505, EC 5.4.99.9). Catalysed by UDP-galactopyranose mutase: glf (D4Z93_10375).

[Reaction sequence 7 (genes listed for only part of it)]
1. D-Fructose 6-phosphate <=> D-Mannose 6-phosphate. D-Mannose 6-phosphate <=> D-Fructose 6-phosphate (R00772, EC 5.3.1.8). Catalysed by mannose-6-phosphate isomerase: D4Z93_11695.
2. D-Mannose 6-phosphate => D-Mannose 1-phosphate. Reaction R01818. No gene is listed for this step.
3. D-Mannose 1-phosphate => GDP-mannose. GTP + D-Mannose 1-phosphate <=> Diphosphate + GDP-mannose (R00885, EC 2.7.7.13). Catalysed by mannose-1-phosphate guanylyltransferase: D4Z93_00685.

[Further reactions]
* 2,4-Bis(acetamido)-2,4,6-trideoxy-beta-L-altropyranose => Pseudaminic acid. 2,4-Bis(acetamido)-2,4,6-trideoxy-beta-L-altropyranose + Phosphoenolpyruvate + H2O <=> Pseudaminic acid + Orthophosphate (R09841, EC 2.5.1.97). Catalysed by pseudaminic acid synthase: pseI (D4Z93_09240).
* Sedoheptulose 7-phosphate <=> D-glycero-beta-D-manno-Heptose 7-phosphate (R05645, EC 5.3.1.28). Catalysed by D-sedoheptulose 7-phosphate isomerase: gmhA.
* D-glycero-beta-D-manno-Heptose 1,7-bisphosphate => D-glycero-beta-D-manno-Heptose 1-phosphate. D-glycero-beta-D-manno-Heptose 1,7-bisphosphate + H2O <=> D-glycero-beta-D-manno-Heptose 1-phosphate + Orthophosphate (R05647, EC 3.1.3.82). Catalysed by D-glycero-D-manno-heptose 1,7-bisphosphate phosphatase: D4Z93_01740.
* UDP-N-acetyl-alpha-D-glucosamine <=> UDP-N-acetyl-D-mannosamine (R00420, EC 5.1.3.14). Catalysed by UDP-N-acetylglucosamine 2-epimerase (non-hydrolysing): D4Z93_00910.
* D-Glucose 1-phosphate => ADP-glucose. ATP + D-Glucose 1-phosphate <=> Diphosphate + ADP-glucose (R00948, EC 2.7.7.27). Catalysed by glucose-1-phosphate adenylyltransferase: D4Z93_06405.
* alpha-D-Glucose 6-phosphate <=> D-Fructose 6-phosphate (R13199, EC 5.3.1.9). Catalysed by glucose-6-phosphate isomerase: D4Z93_02685.
* UDP-L-arabinose <=> UDP-L-arabinofuranose (R09009, EC 5.4.99.9). Catalysed by UDP-galactopyranose mutase: glf.

Name of this pathway: Biosynthesis of nucleotide sugars - Clostridium fermenticellae
KEGG pathway cfer01250
Class: Pathway map

[Modules complete in this genome]
* UDP-Glc biosynthesis, Glc => UDP-Glc (M00549)
* dTDP-L-Rha biosynthesis, Glc-1P => dTDP-L-Rha (M00793)
* UDP-GlcNAc biosynthesis, prokaryotes, Fru-6P => UDP-GlcNAc (M00909)
* UDP-MurNAc biosynthesis, Fru-6P => UDP-MurNAc (M00995)
* GDP-DDmanHep biosynthesis, sedoheptulose-7P => GDP-DDmanHep (M01028)
* UDP-ManNAc3NAcA biosynthesis, UDP-GlcNAc => UDP-ManNAc3NAcA (M01035)
* UDP-Galf biosynthesis, UDP-Glc => UDP-Galf (M01004)
